Nitrogen metabolism - Legionella pneumophila subsp. pneumophila ATCC 43290 (serogroup 12)
KEGG pathway lpe00910
Organism: Legionella pneumophila subsp. pneumophila ATCC 43290 (serogroup 12) (Prokaryotes > Bacteria > other Gammaproteobacteria > Legionella)
Derived from the reference map by orthology, which does not show that the pathway is active here.
Class: Metabolism > Energy metabolism

## Reactions
- Nitric oxide => Nitrous oxide. 2 Nitric oxide + 2 Ferrocytochrome c + 2 H+ <=> Nitrous oxide + 2 Ferricytochrome c + H2O (R00294, EC 1.7.2.5). Catalysed by nitric oxide reductase subunit B: lp12_2228.
- Ammonia => L-Glutamine. ATP + L-Glutamate + Ammonia <=> ADP + Orthophosphate + L-Glutamine (R00253, EC 6.3.1.2). Catalysed by glutamine synthetase: lp12_1302, lp12_2244.
- L-Glutamate <=> Ammonia. L-Glutamate + NAD+ + H2O <=> 2-Oxoglutarate + Ammonia + NADH + H+ (R00243, EC 1.4.1.2). Catalysed by glutamate dehydrogenase: lp12_1519, lp12_0249.
- CO2 => HCO3-. HCO3- + H+ <=> CO2 + H2O (R10092, EC 4.2.1.1). Catalysed by carbonic anhydrase: lp12_0706, lp12_2493, lp12_2186.
- 2-Nitropropane => Nitrite. Ethylnitronate + Oxygen + Reduced FMN <=> Acetaldehyde + Nitrite + FMN + H2O (R00025, EC 1.13.12.16). Catalysed by nitronate monooxygenase: lp12_1113.
